Phosphatidylcholine Biosynthesis PC(22:5(4Z,7Z,10Z,13Z,16Z)/18:0) (SMP0166702, PW168371)

Organism: Rattus norvegicus
Category: Metabolite Pathway / Metabolic
Propagated by homology from PW015787

Description:
Phosphatidylcholines (PC) are a class of phospholipids that incorporate a phosphocholine headgroup into a diacylglycerol backbone. They are the most abundant phospholipid in eukaryotic cell membranes and has both structural and signalling roles. In eukaryotes, there exist two phosphatidylcholine biosynthesis pathways: the Kennedy pathway and the methylation pathway. The Kennedy pathway begins with the direct phosphorylation of free choline into phosphocholine followed by conversion into CDP-choline and subsequently phosphatidylcholine. It is the major synthesis route in animals. The methylation pathway involves the 3 successive methylations of phosphatidylethanolamine to form phosphatidylcholine. The first reaction of the Kennedy pathway involves the cytosol-localized enzyme choline/ethanolamine kinase catalyzing the conversion of choline into phosphocholine. Second, choline-phosphate cytidylyltransferase, localized to the endoplasmic reticulum membrane, catalyzes the conversion of phosphocholine to CDP-choline. Last, choline/ethanolaminephosphotransferase catalyzes phosphatidylcholine biosynthesis from CDP-choline. It requires either magnesium or manganese ions as cofactors. A parallel Kennedy pathway forms phosphatidylethanolamine from ethanolamine - the only difference being a different enzyme, ethanolamine-phosphate cytidylyltransferase, catalyzing the second step. Phosphatidylethanolamine is also synthesized from phosphatidylserine in the mitochondrial membrane by phosphatidylserine decarboxylase. Phosphatidylethanolamine funnels into the methylation pathway in which phosphatidylethanolamine N-methyltransferase (PEMT) then catalyzes three sequential N-methylation steps to convert phosphatidylethanolamine to phosphatidylcholine. PEMT uses S-adenosyl-L-methionine as a methyl donor.

Reactions among these elements:
1. Ethanolamine + Adenosine triphosphate => O-Phosphoethanolamine + Adenosine diphosphate + Hydrogen Ion; enzyme: Choline/ethanolamine kinase (Chka)
2. Cytidine triphosphate + O-Phosphoethanolamine => Pyrophosphate + CDP-ethanolamine; enzyme: Ethanolamine-phosphate cytidylyltransferase (Pcyt2)
3. CDP-ethanolamine + DG(22:5(4Z,7Z,10Z,13Z,16Z)/18:0/0:0) => Cytidine monophosphate + PE(22:5(4Z,7Z,10Z,13Z,16Z)/18:0); enzyme: Choline/ethanolaminephosphotransferase
4. S-Adenosylmethionine + PE(22:5(4Z,7Z,10Z,13Z,16Z)/18:0) => S-Adenosylhomocysteine + PE-NMe(22:5(4Z,7Z,10Z,13Z,16Z)/18:0); enzyme: Phosphatidylethanolamine N-methyltransferase
5. PE-NMe(22:5(4Z,7Z,10Z,13Z,16Z)/18:0) + S-Adenosylmethionine => PE-NMe2(22:5(4Z,7Z,10Z,13Z,16Z)/18:0) + S-Adenosylhomocysteine; enzyme: Phosphatidylethanolamine N-methyltransferase
6. S-Adenosylmethionine + PE-NMe2(22:5(4Z,7Z,10Z,13Z,16Z)/18:0) => S-Adenosylhomocysteine + PC(22:5(4Z,7Z,10Z,13Z,16Z)/18:0); enzyme: Phosphatidylethanolamine N-methyltransferase
7. Choline + Adenosine triphosphate => Phosphorylcholine + Adenosine diphosphate; enzyme: Choline/ethanolamine kinase (Chka)
8. Phosphorylcholine + Cytidine triphosphate + Hydrogen Ion => CDP-Choline + Pyrophosphate; enzyme: Choline-phosphate cytidylyltransferase (Pcyt1a)
9. CDP-Choline + DG(22:5(4Z,7Z,10Z,13Z,16Z)/18:0/0:0) => Cytidine monophosphate + Hydrogen Ion + PC(22:5(4Z,7Z,10Z,13Z,16Z)/18:0); enzyme: Choline/ethanolaminephosphotransferase
10. Phosphorylcholine => CDP-Choline; enzyme: Choline-phosphate cytidylyltransferase A (Pcyt2)
11. PS(22:5(4Z,7Z,10Z,13Z,16Z)/18:0) => PE(22:5(4Z,7Z,10Z,13Z,16Z)/18:0) + Carbon dioxide; enzyme: Phosphatidylserine decarboxylase

Proteins:
Ethanolamine-phosphate cytidylyltransferase (Pcyt2, Q6AZ30); Ethanolamine-phosphate cytidylyltransferase (Pcyt2, O88637); Phosphatidylethanolamine N-methyltransferase (Pemt, Q08388); Phosphatidylethanolamine N-methyltransferase (Pemt, Q5BK89); Choline-phosphate cytidylyltransferase; Choline/ethanolamine kinase; Choline/EthanolaminePhosphoTransferase

Genes in the diagram:
Pcyt1b, Etnk2, Selenoi, Pisd

Metabolites:
Adenosine diphosphate; Adenosine triphosphate; Carbon dioxide; CDP-Choline; CDP-ethanolamine; Choline; Cytidine monophosphate; Cytidine triphosphate; DG(22:5(4Z,7Z,10Z,13Z,16Z)/18:0/0:0); Ethanolamine; Hydrogen Ion; O-Phosphoethanolamine; PC(22:5(4Z,7Z,10Z,13Z,16Z)/18:0); PE(22:5(4Z,7Z,10Z,13Z,16Z)/18:0); PE-NMe(22:5(4Z,7Z,10Z,13Z,16Z)/18:0); PE-NMe2(22:5(4Z,7Z,10Z,13Z,16Z)/18:0); Phosphorylcholine; PS(22:5(4Z,7Z,10Z,13Z,16Z)/18:0); Pyrophosphate; S-Adenosylhomocysteine; S-Adenosylmethionine

References:
PMID 10493918, PMID 15489334, PMID 22673903, PMID 15057822, PMID 15632090